Gut microbiome atlas model msp_0090: One carbon pool by folate
Organism: Alistipes putredinis (metagenomic species pangenome msp_0090)
18 reactions.
The model file names no subsystems; reactions are grouped by the subsystem or pathway that their identifiers have in BiGG, VMH, KEGG or MetaCyc, so a group may be only a fragment of its pathway.

reaction | equation | compartment | EC | gene rule | PMID
5,6,7,8-Tetrahydrofolate:NAD+ oxidoreductase | NADH + H+ + Dihydrofolate → NAD + Tetrahydrofolate | cytosol | 1.5.1.3 | - | -
Formate:tetrahydrofolate ligase (ADP-forming) | ATP + Formate + Tetrahydrofolate → ADP + Phosphate + 10-Formyltetrahydrofolate | cytosol | 3.5.4.9, 6.3.4.3 | - | -
10-formyltetrahydrofolate:NADP+ oxidoreductase | H2O + NADP + 10-Formyltetrahydrofolate → NADPH + CO2 + H+ + Tetrahydrofolate | cytosol | 1.5.1.6 | - | -
dihydrofolate reductase | 2 NADP + Tetrahydrofolate → 2 NADPH + 2 H+ + Folate | cytosol | 1.5.1.3 | - | -
5,6,7,8-Tetrahydrofolate:NAD+ oxidoreductase | 2 NAD + Tetrahydrofolate ⇌ 2 NADH + 2 H+ + Folate | cytosol | 1.5.1.3 | - | -
5,10-Methenyltetrahydrofolate 5-hydrolase(decyclizing) | H2O + 5-10-Methenyltetrahydrofolate ⇌ H+ + 10-Formyltetrahydrofolate | cytosol | 3.5.4.9, 6.3.4.3 | - | -
10-Formyltetrahydrofolate:L-methionyl-tRNA N-formyltransferase | 10-Formyltetrahydrofolate + L-Methionyl-tRNA → H+ + Tetrahydrofolate + N-Formylmethionyl-tRNA | cytosol | 2.1.2.9 | - | -
5,6,7,8-Tetrahydrofolate:NADP+ oxidoreductase | NADPH + H+ + Dihydrofolate → NADP + Tetrahydrofolate | cytosol | 1.5.1.3 | - | -
5,10-methylenetetrahydrofolate:NADP+ oxidoreductase | NADP + 5-10-Methylenetetrahydrofolate ⇌ NADPH + 5-10-Methenyltetrahydrofolate | cytosol | 1.5.1.5 | - | -
S-Aminomethyldihydrolipoylprotein:(6S)-tetrahydrofolate | H2O + 5-10-Methenyltetrahydrofolate ⇌ H+ + 5-Formyltetrahydrofolate | cytosol | 2.1.2.10 | - | -
5-Formyltetrahydrofolate cyclo-ligase (ADP-forming) | ATP + 5-Formyltetrahydrofolate → ADP + Phosphate + 5-10-Methenyltetrahydrofolate | cytosol | 6.3.3.2 | - | -
rxn03005 | H2O + 5-10-Methenyltetrahydrofolate + GAR → 2 H+ + Tetrahydrofolate + N-Formyl-GAR | cytosol | 2.1.2.2 | - | -
5-Formyltetrahydrofolate:L-glutamate N-formiminotransferase | L-Glutamate + 5-Formyltetrahydrofolate → H+ + Tetrahydrofolate + N-Formyl-L-glutamate | cytosol | 2.1.2.5 | - | -
5-methyltetrahydrofolate:NADP+ oxidoreductase | NADPH + H+ + 5-10-Methylenetetrahydrofolate → NADP + 5-Methyltetrahydrofolate | cytosol | 1.5.1.20, 1.7.99.5 | - | -
Dihydrofolate:NAD+ oxidoreductase | NAD + Dihydrofolate → NADH + H+ + Folate | cytosol | 1.5.1.3 | - | -
Dihydrofolate:NADP+ oxidoreductase | NADP + Dihydrofolate → NADPH + H+ + Folate | cytosol | 1.5.1.3 | - | -
5-Formiminotetrahydrofolate ammonia-lyase (cyclizing) | 2 H+ + 5-Formiminotetrahydrofolate → NH3 + 5-10-Methenyltetrahydrofolate | cytosol | 4.3.1.4 | - | -
5-methyltetrahydrofolate:NAD+ oxidoreductase | NADH + H+ + 5-10-Methylenetetrahydrofolate → NAD + 5-Methyltetrahydrofolate | cytosol | 1.5.1.20 | - | -